One subsystem of AGORA2 Helicobacter pylori Puno135, a genome-scale metabolic model of Helicobacter pylori Puno135, version 2.01: 127 reactions and 105 genes.
Reactions are grouped by the subsystem they have in other AGORA2 strains.

- ATP + Water -> ADP + proton + hydrogenphosphate in the cytoplasm. Demand for ATP, Cytosolic, no gene assigned. MetaNetX MNXR892.
- -> DNA replication in the cytoplasm. DNA replication, encoded by unknown gene and (WP_001153733.1 or HPPN135_RS03365) and unknown gene and HPPN135_RS02395 and unknown genes and (HPPN135_RS00075 or WP_000601618.1) and unknown gene and HPPN135_RS05305 and HPPN135_RS02950 and unknown gene and HPPN135_RS07210 and (HPPN135_RS02400 or WP_001182048.1) and unknown gene and (WP_000482400.1 or HPPN135_RS06265) and unknown gene and HPPN135_RS03430 and HPPN135_RS07530 and (HPPN135_RS00585 or WP_000681450.1 or WP_000655371.1 or HPPN135_RS04925) and unknown genes.
- -> Protein biosynthesis in the cytoplasm. Protein biosynthesis, encoded by HPPN135_RS03995 and HPPN135_RS06580 and HPPN135_RS05950 and HPPN135_RS06565 and HPPN135_RS06615 and HPPN135_RS03715 and HPPN135_RS07715 and HPPN135_RS04725 and HPPN135_RS00610 and HPPN135_RS06560 and HPPN135_RS00410 and HPPN135_RS06005 and HPPN135_RS05725 and HPPN135_RS06030 and HPPN135_RS07145 and HPPN135_RS04290 and (WP_014537108.1 or HPPN135_RS03475) and HPPN135_RS06500 and HPPN135_RS02640 and unknown genes and HPPN135_RS06245 and HPPN135_RS06535 and HPPN135_RS03165 and HPPN135_RS06495 and HPPN135_RS06270 and HPPN135_RS04670 and HPPN135_RS06625 and HPPN135_RS00380 and HPPN135_RS06590 and HPPN135_RS05745 and HPPN135_RS00985 and HPPN135_RS01475 and HPPN135_RS05980 and HPPN135_RS06530 and HPPN135_RS05975 and HPPN135_RS07320 and HPPN135_RS02350 and HPPN135_RS00625 and HPPN135_RS06260 and (HPPN135_RS05690 or WP_001223491.1) and HPPN135_RS05195 and HPPN135_RS06555 and HPPN135_RS02445 and unknown gene and HPPN135_RS06610 and HPPN135_RS06600 and HPPN135_RS01480 and HPPN135_RS06540 and HPPN135_RS06545 and HPPN135_RS06570 and HPPN135_RS06510 and HPPN135_RS00890 and HPPN135_RS06585 and HPPN135_RS02960 and HPPN135_RS06620 and HPPN135_RS00620 and HPPN135_RS06305 and HPPN135_RS05115 and HPPN135_RS06485 and HPPN135_RS05190 and HPPN135_RS07680 and HPPN135_RS05755 and HPPN135_RS01580 and HPPN135_RS05995 and HPPN135_RS06505 and HPPN135_RS06605 and HPPN135_RS07030 and HPPN135_RS02045 and HPPN135_RS02695 and HPPN135_RS06550 and HPPN135_RS04740 and HPPN135_RS06000 and HPPN135_RS02270 and HPPN135_RS06575 and HPPN135_RS00415 and HPPN135_RS06595.
- -> RNA transcription in the cytoplasm. RNA transcription, encoded by (WP_000792212.1 or HPPN135_RS03185) and HPPN135_RS05985 and HPPN135_RS06490 and HPPN135_RS03080 and (HPPN135_RS00435 or WP_000725813.1) and HPPN135_RS05730 and unknown gene and HPPN135_RS07480 and unknown genes and (WP_001112434.1 or HPPN135_RS07150) and HPPN135_RS05985 and unknown gene.
Boundary reactions, cytoplasm, leaves the system: 4-Hydroxy-benzyl alcohol; 5-deoxyribose; 5-Methylthio-D-ribose; S-Adenosyl-4-methylthio-2-oxobutanoate; Sodium; Biotin; 5-Deoxyadenosine; L-homocysteine.
Boundary reactions, cytoplasm, both ways: 4,5-dihydroxy-2,3-pentanedione; Produced biomass; Sulfur.
Boundary reactions, extracellular, both ways: 7-Aminoclonazepam; chenodeoxycholate; Acetate; Acetoacetate; Adenine; Adenosylcobalamin; 2-Oxoglutarate; L-alanine; L-alanyl-L-aspartate; L-alanyl-L-glutamine; L-alanyl-L-glutamate; L-alanylglycine; L-alanyl-L-histidine; L-alanyl-L-leucine; L-alanyl-L-threonine; 7-Amino Nitrozepam; L-arginine; L-asparagine; L-aspartate; Biotin; Butyrate; benzoate; Benzamide; calcium(2+); Cadmium; L-cysteinylglycine; Chloramphenicol; Cholate; Chloride; Carbon dioxide; Co2+; Cu2+; L-cysteine; Clonazepam; deoxycholic acid; glycochenodeoxycholate; Fe2+; Fe3+; Folate; Fumarate; D-Galactose; glycocholate; D-glucose; D-gluconate; L-glutamine; L-glutamate; Glycine; Glycyl-L-asparagine; Glycyl-L-aspartate; glycine betaine; Glycerol; Gly-Cys; Glycyl-L-glutamine; Glycyl-L-glutamate; Glycylleucine; Glycyl-L-methionine; Glycylphenylalanine; Glycylproline; Glycyl-L-tyrosine; proton; Water; Hydrogen sulfide; Hg2+; L-histidine; Hypoxanthine; L-isoleucine; potassium; L-lactate; L-leucine; L-lysine; L-malate; D-Methionine; L-methionine; L-methionyl-L-alanine; L-methionine-R-sulfoxide; L-Methionine Sulfoxide; magnesium; Mn2+; Menaquinone 8; Sodium; Nicotinamide; Nitrosochloramphenicol; Ammonium; nickel; Nitrite; Nitrazepam, Benzalin, Neozepam; O2; Lead; L-phenylalanine; Protoheme; hydrogenphosphate; Pimelate; (R)-Pantothenate; Diphosphate; L-proline; Putrescine; Pyridoxine; Pyruvate; Riboflavin; L-serine; sulfate; Spermidine; Succinate; Taurine; taurocholate; taurochenodeoxycholate; Taurodeoxycholic acid; Thiamin; Thymidine; Urea; L-valine; Zinc.

Subsystem: Exchange/demand reaction